cis-genanyl-CoA degradation in an organism or community that the file does not name
Subsystem of 370_genome (pavan-kumar-s/community_modelling), a genome-scale metabolic model of an organism or community that the file does not name. It holds 4 reactions and 1 gene.

reaction | equation | compartment | EC | gene rule | PMID
rxn00175_c0: Acetate:CoA ligase (AMP-forming) | ATP + CoA + Acetate -> H+ + AMP + PPi + Acetyl-CoA | cytosol | 6.2.1.1 | - | -
rxn00226_c0: ATP:acetate adenylyltransferase | ATP + Acetate -> PPi + Acetyl adenylate | cytosol | 6.2.1.1 | - | -
rxn00176_c0: acetyl adenylate:CoA acetyltransferase | CoA + Acetyl adenylate -> H+ + AMP + Acetyl-CoA | cytosol | 6.2.1.1 | - | -
rxn11569_c0: geranoyl-CoA:carbon-dioxide ligase (ADP-forming) | ATP + H2CO3 + Geranoyl-CoA <-> H+ + ADP + Phosphate + Isohexenyl-glutaconyl-CoA | cytosol | 6.4.1.5 | NODE_2_510545_509082 | -